Pathway: Microbial metabolism in diverse environments - Staphylococcus aureus MS4
KEGG pathway sams01120
Organism: Staphylococcus aureus MS4 (Prokaryotes > Bacteria > Bacilli > Staphylococcus)
Genes are placed on KEGG's reference pathway by orthology. The organism may not use every step.
Class: Pathway map

Pentose phosphate pathway, non-oxidative phase, fructose-6P => ribose-5P (module M00007, complete in this genome):
Step 1: D-Fructose 6-phosphate + D-Glyceraldehyde 3-phosphate <=> D-Erythrose 4-phosphate + D-Xylulose 5-phosphate (R01067, EC 2.2.1.1). Catalysed by transketolase: NI36_06615.
Step 2: D-Erythrose 4-phosphate + D-Fructose 6-phosphate <=> Sedoheptulose 7-phosphate + D-Glyceraldehyde 3-phosphate. Sedoheptulose 7-phosphate + D-Glyceraldehyde 3-phosphate <=> D-Erythrose 4-phosphate + D-Fructose 6-phosphate (R08575, EC 2.2.1.2). Catalysed by transaldolase: NI36_09540.
Step 3: Sedoheptulose 7-phosphate + D-Glyceraldehyde 3-phosphate <=> D-Ribose 5-phosphate + D-Xylulose 5-phosphate (R01641, EC 2.2.1.1). Catalysed by transketolase: NI36_06615.
Step 4: D-Xylulose 5-phosphate <=> D-Ribulose 5-phosphate. D-Ribulose 5-phosphate <=> D-Xylulose 5-phosphate (R01529, EC 5.1.3.1). Catalysed by ribulose-phosphate 3-epimerase: NI36_05940.
Step 5: D-Ribulose 5-phosphate <=> D-Ribose 5-phosphate. D-Ribose 5-phosphate <=> D-Ribulose 5-phosphate (R01056, EC 5.3.1.6). Catalysed by ribose 5-phosphate isomerase A: NI36_11535.

Formaldehyde assimilation, ribulose monophosphate pathway (module M00345, complete in this genome):
Step 1: D-Ribulose 5-phosphate + Formaldehyde <=> D-arabino-Hex-3-ulose 6-phosphate (R05338, EC 4.1.2.43). Catalysed by 3-hexulose-6-phosphate synthase: NI36_02840.
Step 2: D-arabino-Hex-3-ulose 6-phosphate <=> D-Fructose 6-phosphate (R05339, EC 5.3.1.27). Catalysed by 6-phospho-3-hexuloisomerase: NI36_02845.
Step 3: D-Fructose 6-phosphate <=> D-Fructose 1,6-bisphosphate. ATP + D-Fructose 6-phosphate <=> ADP + D-Fructose 1,6-bisphosphate (R00756, EC 2.7.1.11). Catalysed by 6-phosphofructokinase 1: NI36_09090.
Step 4: D-Fructose 1,6-bisphosphate <=> D-Glyceraldehyde 3-phosphate. D-Fructose 1,6-bisphosphate <=> Glycerone phosphate + D-Glyceraldehyde 3-phosphate (R01068, EC 4.1.2.13). Catalysed by fructose-bisphosphate aldolase, class I: NI36_13065; fructose-bisphosphate aldolase, class II: NI36_10430.

Phosphate acetyltransferase-acetate kinase pathway, acetyl-CoA => acetate (module M00579, complete in this genome):
Step 1: Acetyl-CoA <=> Acetyl phosphate. Acetyl-CoA + Orthophosphate <=> CoA + Acetyl phosphate (R00230, EC 2.3.1.8). Catalysed by phosphate acetyltransferase: eutD (NI36_02930).
Step 2: Acetyl phosphate <=> Acetate. ATP + Acetate <=> ADP + Acetyl phosphate (R00315, EC 2.7.2.1). Catalysed by acetate kinase: NI36_09155.

Reductive pentose phosphate cycle (Calvin cycle) (module M00165, partly present):
Step 1: CO2 + D-Ribulose 1,5-bisphosphate <=> 3-Phospho-D-glycerate. Reaction R00024. No gene is listed for this step.
Step 2: 3-Phospho-D-glycerate <=> 3-Phospho-D-glyceroyl phosphate. ATP + 3-Phospho-D-glycerate <=> ADP + 3-Phospho-D-glyceroyl phosphate (R01512, EC 2.7.2.3). Catalysed by phosphoglycerate kinase: NI36_03935.
Step 3: 3-Phospho-D-glyceroyl phosphate <=> D-Glyceraldehyde 3-phosphate. D-Glyceraldehyde 3-phosphate + Orthophosphate + NAD+ <=> 3-Phospho-D-glyceroyl phosphate + NADH + H+ (R01061, EC 1.2.1.12, 1.2.1.59). Catalysed by glyceraldehyde 3-phosphate dehydrogenase (phosphorylating): NI36_03930; glyceraldehyde-3-phosphate dehydrogenase (NAD(P)+) (phosphorylating): NI36_09030. Alternatively: D-Glyceraldehyde 3-phosphate + Orthophosphate + NADP+ <=> 3-Phospho-D-glyceroyl phosphate + NADPH + H+ (R01063, EC 1.2.1.59). Catalysed by glyceraldehyde-3-phosphate dehydrogenase (NAD(P)+) (phosphorylating): NI36_09030.
Step 4: D-Glyceraldehyde 3-phosphate <=> Glycerone phosphate (R01015, EC 5.3.1.1). Catalysed by triosephosphate isomerase (TIM): tpiA (NI36_03940).
Step 5: D-Glyceraldehyde 3-phosphate + Glycerone phosphate <=> D-Fructose 1,6-bisphosphate. Reaction R01068 (NI36_13065, NI36_10430), as in step 4 of module M00345.
Step 6: D-Fructose 1,6-bisphosphate <=> D-Fructose 6-phosphate. D-Fructose 1,6-bisphosphate + H2O <=> D-Fructose 6-phosphate + Orthophosphate (R00762, EC 3.1.3.11). Catalysed by fructose-1,6-bisphosphatase III: NI36_12565.
Step 7: D-Fructose 6-phosphate + D-Glyceraldehyde 3-phosphate <=> D-Erythrose 4-phosphate + D-Xylulose 5-phosphate. Reaction R01067 (NI36_06615), as in step 1 of module M00007.
Step 8: D-Erythrose 4-phosphate + Glycerone phosphate <=> Sedoheptulose 1,7-bisphosphate. Sedoheptulose 1,7-bisphosphate <=> Glycerone phosphate + D-Erythrose 4-phosphate (R01829, EC 4.1.2.13). Catalysed by fructose-bisphosphate aldolase, class I: NI36_13065; fructose-bisphosphate aldolase, class II: NI36_10430.
Step 9: From the product of step 7: D-Erythrose 4-phosphate + D-Fructose 6-phosphate <=> Sedoheptulose 7-phosphate + D-Glyceraldehyde 3-phosphate. Reaction R08575 (NI36_09540), as in step 2 of module M00007.
Step 10: From the product of step 8: Sedoheptulose 1,7-bisphosphate <=> Sedoheptulose 7-phosphate. Reaction R01845. No gene is listed for this step.
Step 11: Sedoheptulose 7-phosphate + D-Glyceraldehyde 3-phosphate <=> D-Ribose 5-phosphate + D-Xylulose 5-phosphate. Reaction R01641 (NI36_06615), as in step 3 of module M00007.
Step 12: D-Ribose 5-phosphate <=> D-Ribulose 5-phosphate. Reaction R01056 (NI36_11535), as in step 5 of module M00007.
Step 13: From the product of step 11: D-Xylulose 5-phosphate <=> D-Ribulose 5-phosphate. Reaction R01529 (NI36_05940), as in step 4 of module M00007.
Step 14: D-Ribulose 5-phosphate <=> D-Ribulose 1,5-bisphosphate. Reaction R01523. No gene is listed for this step.

Pentose phosphate pathway (Pentose phosphate cycle) (module M00004, partly present):
Step 1: beta-D-Glucose 6-phosphate <=> D-Glucono-1,5-lactone 6-phosphate. beta-D-Glucose 6-phosphate + NADP+ <=> D-Glucono-1,5-lactone 6-phosphate + NADPH + H+ (R02736, EC 1.1.1.363, 1.1.1.49). Catalysed by glucose-6-phosphate 1-dehydrogenase: NI36_08130. Alternatively: beta-D-Glucose 6-phosphate + NAD+ <=> D-Glucono-1,5-lactone 6-phosphate + NADH + H+ (R10907, EC 1.1.1.363). Catalysed by glucose-6-phosphate 1-dehydrogenase: NI36_08130.
Step 2: D-Glucono-1,5-lactone 6-phosphate <=> 6-Phospho-D-gluconate. Reaction R02035. No gene is listed for this step.
Step 3: 6-Phospho-D-gluconate <=> D-Ribulose 5-phosphate. 6-Phospho-D-gluconate + NADP+ <=> D-Ribulose 5-phosphate + CO2 + NADPH + H+ (R01528, EC 1.1.1.44). Catalysed by 6-phosphogluconate dehydrogenase: NI36_08160. Alternatively: 6-Phospho-D-gluconate + NAD+ <=> D-Ribulose 5-phosphate + CO2 + NADH + H+ (R10221, EC 1.1.1.343). Catalysed by 6-phosphogluconate dehydrogenase: NI36_08160.
Step 4: D-Ribulose 5-phosphate <=> D-Xylulose 5-phosphate. Reaction R01529 (NI36_05940), as in step 4 of module M00007.
Step 5: From the product of step 3: D-Ribulose 5-phosphate <=> D-Ribose 5-phosphate. Reaction R01056 (NI36_11535), as in step 5 of module M00007.
Step 6: D-Ribose 5-phosphate + D-Xylulose 5-phosphate <=> Sedoheptulose 7-phosphate + D-Glyceraldehyde 3-phosphate. Reaction R01641 (NI36_06615), as in step 3 of module M00007.
Step 7: Sedoheptulose 7-phosphate + D-Glyceraldehyde 3-phosphate <=> D-Erythrose 4-phosphate + D-Fructose 6-phosphate. Reaction R08575 (NI36_09540), as in step 2 of module M00007.
Step 8: D-Erythrose 4-phosphate + D-Xylulose 5-phosphate <=> D-Fructose 6-phosphate + D-Glyceraldehyde 3-phosphate. Reaction R01067 (NI36_06615), as in step 1 of module M00007.
Step 9: D-Fructose 6-phosphate <=> alpha-D-Glucose 6-phosphate. alpha-D-Glucose 6-phosphate <=> D-Fructose 6-phosphate (R13199, EC 5.3.1.9). Catalysed by glucose-6-phosphate isomerase: NI36_04555.
Step 10: alpha-D-Glucose 6-phosphate <=> beta-D-Glucose 6-phosphate (R02739, EC 5.3.1.9). Catalysed by glucose-6-phosphate isomerase: NI36_04555.

Reductive citrate cycle (Arnon-Buchanan cycle) (module M00173, partly present):
Step 1: Acetyl-CoA <=> Pyruvate. 2 Reduced ferredoxin + Acetyl-CoA + CO2 + 2 H+ <=> 2 Oxidized ferredoxin + Pyruvate + CoA (R01196, EC 1.2.7.11). Catalysed by 2-oxoglutarate/2-oxoacid ferredoxin oxidoreductase subunit alpha: NI36_06295; 2-oxoglutarate/2-oxoacid ferredoxin oxidoreductase subunit beta: NI36_06300.
Step 2: Pyruvate <=> Phosphoenolpyruvate. Reaction R00199 or R00206. No gene is listed for this step.
Step 3: Phosphoenolpyruvate <=> Oxaloacetate. Reaction R00345. No gene is listed for this step.
Alternative to steps 2-3: Pyruvate <=> Oxaloacetate. ATP + Pyruvate + HCO3- <=> ADP + Orthophosphate + Oxaloacetate (R00344, EC 6.4.1.1). Catalysed by pyruvate carboxylase: NI36_05355.
Step 4: Oxaloacetate <=> (S)-Malate. Reaction R00342. No gene is listed for this step.
Step 5: (S)-Malate <=> Fumarate. (S)-Malate <=> Fumarate + H2O (R01082, EC 4.2.1.2). Catalysed by fumarate hydratase, class II: NI36_09875.
Step 6: Fumarate <=> Succinate. Quinone + Succinate <=> Hydroquinone + Fumarate (R02164, EC 1.3.5.1). Catalysed by succinate dehydrogenase flavoprotein subunit: sdhA (NI36_05540); succinate dehydrogenase iron-sulfur subunit: sdhB (NI36_05545); succinate dehydrogenase cytochrome b subunit: NI36_05535.
Step 7: Succinate <=> Succinyl-CoA. ATP + Succinate + CoA <=> ADP + Orthophosphate + Succinyl-CoA (R00405, EC 6.2.1.5). Catalysed by succinyl-CoA synthetase alpha subunit: NI36_06070; succinyl-CoA synthetase beta subunit: sucC (NI36_06065).
Step 8: Succinyl-CoA <=> 2-Oxoglutarate. 2 Reduced ferredoxin + Succinyl-CoA + CO2 + 2 H+ <=> 2 Oxidized ferredoxin + 2-Oxoglutarate + CoA (R01197, EC 1.2.7.11, 1.2.7.3). Catalysed by 2-oxoglutarate/2-oxoacid ferredoxin oxidoreductase subunit alpha: NI36_06295; 2-oxoglutarate/2-oxoacid ferredoxin oxidoreductase subunit beta: NI36_06300.
Step 9: 2-Oxoglutarate <=> Isocitrate. Isocitrate + NADP+ <=> 2-Oxoglutarate + CO2 + NADPH + H+ (R00267, EC 1.1.1.42). Catalysed by isocitrate dehydrogenase: NI36_09070.
Step 10: Isocitrate <=> cis-Aconitate. Isocitrate <=> cis-Aconitate + H2O (R01900, EC 4.2.1.3). Catalysed by aconitate hydratase A / 2-methylisocitrate dehydratase: NI36_06655.
Step 11: cis-Aconitate <=> Citrate. Citrate <=> cis-Aconitate + H2O (R01325, EC 4.2.1.3). Catalysed by aconitate hydratase A / 2-methylisocitrate dehydratase: NI36_06655.
Step 12: Citrate <=> (3S)-Citryl-CoA. Reaction R01322. No gene is listed for this step.
Step 13: (3S)-Citryl-CoA <=> Oxaloacetate + Acetyl-CoA. Reaction R00354. No gene is listed for this step.

Assimilatory nitrate reduction, nitrate => ammonia (module M00531, partly present):
Step 1: Nitrate <=> Nitrite. Nitrite + Acceptor + H2O <=> Nitrate + Reduced acceptor (R00798, EC 1.7.99.-). Catalysed by nitrate reductase / nitrite oxidoreductase, alpha subunit: narZ (NI36_11870); nitrate reductase / nitrite oxidoreductase, beta subunit: narH (NI36_11865); nitrate reductase gamma subunit: NI36_11855.
Step 2: Nitrite <=> Ammonia. Ammonia + 3 NAD+ + 2 H2O <=> Nitrite + 3 NADH + 3 H+ (R00787, EC 1.7.1.4). Catalysed by nitrite reductase [NAD(P)H] small subunit: NI36_11880; nitrite reductase [NAD(P)H] large subunit: NI36_11885. Alternatively: Ammonia + 3 NADP+ + 2 H2O <=> Nitrite + 3 NADPH + 3 H+ (R00789, EC 1.7.1.4). Catalysed by nitrite reductase [NAD(P)H] small subunit: NI36_11880; nitrite reductase [NAD(P)H] large subunit: NI36_11885.

Further reactions:
Acetyl-CoA <=> Malonyl-CoA. ATP + Acetyl-CoA + HCO3- <=> ADP + Orthophosphate + Malonyl-CoA (R00742, EC 6.4.1.2). Catalysed by acetyl-CoA carboxylase, biotin carboxylase subunit: NI36_08240, NI36_08645; acetyl-CoA carboxylase carboxyl transferase subunit alpha: NI36_09095; acetyl-CoA carboxylase carboxyl transferase subunit beta: NI36_09100; acetyl-CoA carboxylase biotin carboxyl carrier protein: NI36_08245, NI36_08650.
Propenoyl-CoA <=> Propanoyl-CoA. Propanoyl-CoA + NADP+ <=> Propenoyl-CoA + NADPH + H+ (R00919, EC 1.3.1.-). Catalysed by acrylyl-CoA reductase (NADPH): NI36_11735.
(S)-3-Hydroxybutanoyl-CoA <=> Acetoacetyl-CoA. (S)-3-Hydroxybutanoyl-CoA + NAD+ <=> Acetoacetyl-CoA + NADH + H+ (R01975, EC 1.1.1.35). Catalysed by 3-hydroxyacyl-CoA dehydrogenase: NI36_01045.
Acetoacetyl-CoA <=> Acetyl-CoA. 2 Acetyl-CoA <=> CoA + Acetoacetyl-CoA (R00238, EC 2.3.1.16, 2.3.1.9). Catalysed by acetyl-CoA C-acetyltransferase: NI36_01680, NI36_02865; acetyl-CoA acyltransferase: NI36_01040.
Catechol <=> 2-Hydroxymuconate semialdehyde. Catechol + Oxygen <=> 2-Hydroxymuconate semialdehyde (R00816, EC 1.13.11.2). Catalysed by catechol 2,3-dioxygenase: NI36_05795, NI36_12600.
2-Hydroxymuconate <=> gamma-Oxalocrotonate (R03966, EC 5.3.2.6). Catalysed by 4-oxalocrotonate tautomerase: NI36_06725.
Acetaldehyde <=> Acetyl-CoA. Acetaldehyde + CoA + NAD+ <=> Acetyl-CoA + NADH + H+ (R00228, EC 1.2.1.10). Catalysed by acetaldehyde dehydrogenase / alcohol dehydrogenase: NI36_00675.
4-Methylcatechol <=> 2-Hydroxy-5-methyl-cis,cis-muconic semialdehyde. 4-Methylcatechol + Oxygen <=> 2-Hydroxy-5-methyl-cis,cis-muconic semialdehyde (R05295, EC 1.13.11.2). Catalysed by catechol 2,3-dioxygenase: NI36_05795, NI36_12600.
2-Hydroxy-5-methyl-cis,cis-muconate <=> 2-Oxo-5-methyl-cis-muconate (R05389, EC 5.3.2.6). Catalysed by 4-oxalocrotonate tautomerase: NI36_06725.
Oxaloacetate + Acetyl-CoA <=> Citrate. Citrate + CoA <=> Acetyl-CoA + H2O + Oxaloacetate (R00351, EC 2.3.3.5). Catalysed by 2-methylcitrate synthase: NI36_09075.
Isocitrate <=> Oxalosuccinate. Isocitrate + NADP+ <=> Oxalosuccinate + NADPH + H+ (R01899, EC 1.1.1.42). Catalysed by isocitrate dehydrogenase: NI36_09070.
Oxalosuccinate <=> 2-Oxoglutarate. Oxalosuccinate <=> 2-Oxoglutarate + CO2 (R00268, EC 1.1.1.42). Catalysed by isocitrate dehydrogenase: NI36_09070.
2-Oxoglutarate <=> L-Glutamate. L-Glutamate + NADP+ + H2O <=> 2-Oxoglutarate + Ammonia + NADPH + H+ (R00248, EC 1.4.1.13). Catalysed by glutamate synthase (NADPH) large chain: NI36_02210; glutamate synthase (NADPH) small chain: NI36_02215.
Glutaryl-CoA <=> Crotonoyl-CoA. Glutaryl-CoA + Electron-transferring flavoprotein <=> Crotonoyl-CoA + Reduced electron-transferring flavoprotein + CO2 (R02488, EC 1.3.8.6). Catalysed by glutaryl-CoA dehydrogenase: NI36_01050.
Glycine <=> L-Serine. 5,10-Methylenetetrahydrofolate + Glycine + H2O <=> Tetrahydrofolate + L-Serine (R00945, EC 2.1.2.1). Catalysed by glycine hydroxymethyltransferase: NI36_10370.
Hydroxypyruvate <=> D-Glycerate. D-Glycerate + NAD+ <=> Hydroxypyruvate + NADH + H+ (R01388, EC 1.1.1.26). Catalysed by glyoxylate reductase: NI36_04390.
D-Glycerate <=> 2-Phospho-D-glycerate. D-Glycerate + ATP <=> 2-Phospho-D-glycerate + ADP (R08572, EC 2.7.1.165). Catalysed by glycerate 2-kinase: NI36_03750, NI36_12080.
2-Phospho-D-glycerate <=> Phosphoenolpyruvate. 2-Phospho-D-glycerate <=> Phosphoenolpyruvate + H2O (R00658, EC 4.2.1.11). Catalysed by enolase 1/2/3: eno (NI36_03950).
3-Oxoadipyl-CoA <=> Succinyl-CoA. Succinyl-CoA + Acetyl-CoA <=> CoA + 3-Oxoadipyl-CoA (R00829, EC 2.3.1.16). Catalysed by acetyl-CoA acyltransferase: NI36_01040.
Acetate <=> Acetyl-CoA. ATP + Acetate + CoA <=> AMP + Diphosphate + Acetyl-CoA (R00235, EC 6.2.1.1). Catalysed by acetyl-CoA synthetase: NI36_09290, NI36_13080.
Formate + Tetrahydrofolate <=> 10-Formyltetrahydrofolate. Tetrahydrofolate + Formate + ATP <=> ADP + Orthophosphate + 10-Formyltetrahydrofolate (R00943, EC 6.3.4.3). Catalysed by formate--tetrahydrofolate ligase: NI36_09285.
10-Formyltetrahydrofolate <=> 5,10-Methenyltetrahydrofolate. 5,10-Methenyltetrahydrofolate + H2O <=> 10-Formyltetrahydrofolate + H+ (R01655, EC 3.5.4.9). Catalysed by methylenetetrahydrofolate dehydrogenase (NADP+) / methenyltetrahydrofolate cyclohydrolase: NI36_05095.
5,10-Methenyltetrahydrofolate <=> 5,10-Methylenetetrahydrofolate. 5,10-Methylenetetrahydrofolate + NADP+ <=> 5,10-Methenyltetrahydrofolate + NADPH (R01220, EC 1.5.1.5). Catalysed by methylenetetrahydrofolate dehydrogenase (NADP+) / methenyltetrahydrofolate cyclohydrolase: NI36_05095.
5,10-Methylenetetrahydrofolate <=> 5-Methyltetrahydrofolate. 5-Methyltetrahydrofolate + NAD+ <=> 5,10-Methylenetetrahydrofolate + NADH + H+ (R07168, EC 1.5.1.54). Catalysed by methionine synthase / methylenetetrahydrofolate reductase (NADH): NI36_01695.
L-Aspartate <=> 4-Phospho-L-aspartate. ATP + L-Aspartate <=> ADP + 4-Phospho-L-aspartate (R00480, EC 2.7.2.4). Catalysed by aspartate kinase: NI36_06530, NI36_06870.
4-Phospho-L-aspartate <=> L-Aspartate 4-semialdehyde. L-Aspartate 4-semialdehyde + Orthophosphate + NADP+ <=> 4-Phospho-L-aspartate + NADPH + H+ (R02291, EC 1.2.1.11). Catalysed by aspartate-semialdehyde dehydrogenase: NI36_06875.
Ascorbate <=> L-Ascorbate 6-phosphate. Protein N(pi)-phospho-L-histidine + Ascorbate <=> Protein histidine + L-Ascorbate 6-phosphate (R07671, EC 2.7.1.194). Catalysed by ascorbate PTS system EIIA or EIIAB component: NI36_01565; ascorbate PTS system EIIB component: NI36_01560; ascorbate PTS system EIIC component: NI36_01555.
Oxaloacetate <=> Phosphoenolpyruvate. ATP + Oxaloacetate <=> ADP + Phosphoenolpyruvate + CO2 (R00341, EC 4.1.1.49). Catalysed by phosphoenolpyruvate carboxykinase (ATP): NI36_09575.
Sulfite <=> Hydrogen sulfide. Hydrogen sulfide + 3 NADP+ + 3 H2O <=> Sulfite + 3 NADPH + 3 H+ (R00858, EC 1.8.1.2). Catalysed by sulfite reductase (NADPH) flavoprotein alpha-component: NI36_13150.
Nitrate <=> Nitrite. Nitrate + Hydroquinone <=> Nitrite + Quinone + H2O (R09497, EC 1.7.5.1). Catalysed by nitrate reductase / nitrite oxidoreductase, alpha subunit: narZ; nitrate reductase / nitrite oxidoreductase, beta subunit: narH; nitrate reductase gamma subunit: NI36_11855.
Thiosulfate <=> Tetrathionate. 2 Thiosulfate + Decylubiquinone <=> Tetrathionate + Decylubiquinol (R07177, EC 1.8.5.2). Catalysed by thiosulfate dehydrogenase (quinone) large subunit: NI36_03560.
(Z)-But-2-ene-1,2,3-tricarboxylate <=> (2S,3R)-3-Hydroxybutane-1,2,3-tricarboxylate. (2S,3R)-3-Hydroxybutane-1,2,3-tricarboxylate <=> (Z)-But-2-ene-1,2,3-tricarboxylate + H2O (R04425, EC 4.2.1.99). Catalysed by aconitate hydratase A / 2-methylisocitrate dehydratase: NI36_06655.
(S)-Malate <=> Oxaloacetate. (S)-Malate + Quinone <=> Oxaloacetate + Hydroquinone (R00361, EC 1.1.5.4). Catalysed by malate dehydrogenase (quinone): NI36_11710, NI36_13070.
Acetaldehyde <=> Acetate. Acetaldehyde + NAD+ + H2O <=> Acetate + NADH + H+ (R00710, EC 1.2.1.3). Catalysed by aldehyde dehydrogenase (NAD+): NI36_00770, NI36_10415.
Glycolate <=> Glyoxylate. Glycolate + NAD+ <=> Glyoxylate + NADH + H+ (R00717, EC 1.1.1.26). Catalysed by glyoxylate reductase: NI36_04390.
Pyruvate <=> Phosphoenolpyruvate. ATP + Pyruvate <=> ADP + Phosphoenolpyruvate (R00200, EC 2.7.1.40). Catalysed by pyruvate kinase: NI36_09085.
Pyruvate <=> Acetyl-CoA. Pyruvate + CoA + NAD+ <=> Acetyl-CoA + CO2 + NADH + H+ (R00209, EC 1.2.1.104). Catalysed by pyruvate dehydrogenase E1 component subunit alpha: NI36_05250; pyruvate dehydrogenase E1 component subunit beta: NI36_05255; dihydrolipoyl dehydrogenase: NI36_05265, NI36_08200; pyruvate dehydrogenase E2 component (dihydrolipoyllysine-residue acetyltransferase): NI36_05260.
Pyruvate <=> Acetyl-CoA. Acetyl-CoA + Formate <=> CoA + Pyruvate (R00212, EC 2.3.1.54). Catalysed by formate C-acetyltransferase: NI36_01005.
L-Glutamate <=> L-Glutamine. 2 L-Glutamate + NADP+ <=> L-Glutamine + 2-Oxoglutarate + NADPH + H+ (R00114, EC 1.4.1.13). Catalysed by glutamate synthase (NADPH) large chain: NI36_02210; glutamate synthase (NADPH) small chain: NI36_02215.
L-Glutamate <=> 2-Oxoglutarate. L-Glutamate + NAD+ + H2O <=> 2-Oxoglutarate + Ammonia + NADH + H+ (R00243, EC 1.4.1.2). Catalysed by glutamate dehydrogenase: NI36_04535.
2-Oxoglutarate <=> Succinyl-CoA. 2-Oxoglutarate + CoA + NAD+ <=> Succinyl-CoA + CO2 + NADH + H+ (R08549, EC 1.2.1.105). Catalysed by 2-oxoglutarate dehydrogenase E1 component: NI36_06980; dihydrolipoyl dehydrogenase: NI36_05265, NI36_08200; 2-oxoglutarate dehydrogenase E2 component (dihydrolipoamide succinyltransferase): NI36_06975.
4-Aminobutanoate <=> Succinate semialdehyde. 4-Aminobutanoate + 2-Oxoglutarate <=> Succinate semialdehyde + L-Glutamate (R01648, EC 2.6.1.19). Catalysed by 4-aminobutyrate aminotransferase: NI36_13055.
L-Glutamyl-tRNA(Glu) <=> (S)-4-Amino-5-oxopentanoate. L-Glutamyl-tRNA(Glu) + NADPH + H+ <=> (S)-4-Amino-5-oxopentanoate + tRNA(Glu) + NADP+ (R04109, EC 1.2.1.70). Catalysed by glutamyl-tRNA reductase: NI36_08945.
(S)-4-Amino-5-oxopentanoate <=> 5-Aminolevulinate. 5-Aminolevulinate <=> (S)-4-Amino-5-oxopentanoate (R02272, EC 5.4.3.8). Catalysed by glutamate-1-semialdehyde 2,1-aminomutase: NI36_08920.
5-Aminolevulinate <=> Porphobilinogen. 2 5-Aminolevulinate <=> Porphobilinogen + 2 H2O (R00036, EC 4.2.1.24). Catalysed by porphobilinogen synthase: NI36_08925.
Porphobilinogen <=> Hydroxymethylbilane. 4 Porphobilinogen + H2O <=> Hydroxymethylbilane + 4 Ammonia (R00084, EC 2.5.1.61). Catalysed by hydroxymethylbilane synthase: NI36_08935.
Hydroxymethylbilane <=> Uroporphyrinogen III. Hydroxymethylbilane <=> Uroporphyrinogen III + H2O (R03165, EC 4.2.1.75). Catalysed by uroporphyrinogen-III synthase: NI36_08930.
Uroporphyrinogen III <=> Precorrin 2. 2 S-Adenosyl-L-methionine + Uroporphyrinogen III <=> 2 S-Adenosyl-L-homocysteine + Precorrin 2 (R03194, EC 2.1.1.107). Catalysed by uroporphyrin-III C-methyltransferase: NI36_11875.
3-Phospho-D-glycerate <=> 3-Phosphonooxypyruvate. 3-Phospho-D-glycerate + NAD+ <=> 3-Phosphonooxypyruvate + NADH + H+ (R01513, EC 1.1.1.95). Catalysed by D-3-phosphoglycerate dehydrogenase / 2-oxoglutarate reductase: NI36_09220.
D-Ribose 5-phosphate <=> 5-Phospho-alpha-D-ribose 1-diphosphate. ATP + D-Ribose 5-phosphate <=> AMP + 5-Phospho-alpha-D-ribose 1-diphosphate (R01049, EC 2.7.6.1). Catalysed by ribose-phosphate pyrophosphokinase: NI36_02395.
D-Lysine <=> 6-Amino-2-oxohexanoate. D-Lysine + 2-Oxo acid <=> 6-Amino-2-oxohexanoate + D-Amino acid (R02851, EC 2.6.1.21). Catalysed by D-alanine transaminase: NI36_09385.
L-Serine <=> O-Acetyl-L-serine. L-Serine + Acetyl-CoA <=> O-Acetyl-L-serine + CoA (R00586, EC 2.3.1.30). Catalysed by serine O-acetyltransferase: NI36_02630.
Hydrogen sulfide + O-Acetyl-L-serine <=> Acetate + L-Cysteine. O-Acetyl-L-serine + Hydrogen sulfide <=> L-Cysteine + Acetate (R00897, EC 2.5.1.47). Catalysed by cysteine synthase: NI36_02460.
L-Serine <=> 5,10-Methylenetetrahydromethanopterin. L-Serine + 5,6,7,8-Tetrahydromethanopterin <=> 5,10-Methylenetetrahydromethanopterin + Glycine + H2O (R09099, EC 2.1.2.1). Catalysed by glycine hydroxymethyltransferase: NI36_10370.
2-Phospho-D-glycerate <=> 3-Phospho-D-glycerate (R01518, EC 5.4.2.11, 5.4.2.12). Catalysed by 2,3-bisphosphoglycerate-dependent phosphoglycerate mutase: NI36_01805, gpmA (NI36_11975); 2,3-bisphosphoglycerate-independent phosphoglycerate mutase: NI36_03945.
alpha-D-Glucose 6-phosphate <=> beta-D-Fructose 6-phosphate (R02740, EC 5.3.1.9). Catalysed by glucose-6-phosphate isomerase: NI36_04555.
Formate <=> CO2. Formate + NAD+ <=> H+ + CO2 + NADH (R00519, EC 1.17.1.9). Catalysed by formate dehydrogenase major subunit: NI36_11405.
2,3-Dihydroxytoluene <=> 2-Hydroxy-6-keto-2,4-heptadienoate. 2,3-Dihydroxytoluene + Oxygen <=> 2-Hydroxy-6-keto-2,4-heptadienoate (R04089, EC 1.13.11.2). Catalysed by catechol 2,3-dioxygenase: NI36_05795, NI36_12600.
D-Gluconic acid <=> 6-Phospho-D-gluconate. ATP + D-Gluconic acid <=> ADP + 6-Phospho-D-gluconate (R01737, EC 2.7.1.12). Catalysed by gluconokinase: NI36_12480.
L-Aspartate 4-semialdehyde <=> (2S,4S)-4-Hydroxy-2,3,4,5-tetrahydrodipicolinate. L-Aspartate 4-semialdehyde + Pyruvate <=> (2S,4S)-4-Hydroxy-2,3,4,5-tetrahydrodipicolinate + H2O (R10147, EC 4.3.3.7). Catalysed by 4-hydroxy-tetrahydrodipicolinate synthase: NI36_06880.
3-Hydroxypimeloyl-CoA <=> 3-Oxopimeloyl-CoA. 3-Hydroxypimeloyl-CoA + NAD+ <=> 3-Oxopimeloyl-CoA + NADH + H+ (R05305, EC 1.1.1.35). Catalysed by 3-hydroxyacyl-CoA dehydrogenase: NI36_01045.
3-Oxopimeloyl-CoA <=> Glutaryl-CoA. 3-Oxopimeloyl-CoA + CoA <=> Glutaryl-CoA + Acetyl-CoA (R05586, EC 2.3.1.16). Catalysed by acetyl-CoA acyltransferase: NI36_01040.
Urea <=> HCO3- + Ammonia. Urea + 2 H2O <=> HCO3- + 2 Ammonia (R13420, EC 3.5.1.5). Catalysed by urease subunit alpha: NI36_11290; urease subunit beta: ureB (NI36_11285); urease subunit gamma: ureA (NI36_11280).
Ammonia <=> L-Glutamine. ATP + L-Glutamate + Ammonia <=> ADP + Orthophosphate + L-Glutamine (R00253, EC 6.3.1.2). Catalysed by glutamine synthetase: NI36_06390.
3'-Phosphoadenylyl sulfate <=> Adenylyl sulfate. 3'-Phosphoadenylyl sulfate + H2O <=> Adenylyl sulfate + Orthophosphate (R00508, EC 3.1.3.7). Catalysed by bifunctional oligoribonuclease and PAP phosphatase NrnA: NI36_09115.
O-Succinyl-L-homoserine + Hydrogen sulfide <=> L-Homocysteine + Succinate (R01288, EC 2.5.1.48). Catalysed by cystathionine gamma-synthase: NI36_01705.
Carbamoyl phosphate <=> Ammonia + CO2. ATP + Ammonia + HCO3- <=> ADP + Carbamoyl phosphate + H2O (R00150, EC 2.7.2.2). Catalysed by carbamate kinase: NI36_05660, NI36_13235.
D-Glucose 1-phosphate <=> UDP-glucose. UTP + D-Glucose 1-phosphate <=> Diphosphate + UDP-glucose (R00289, EC 2.7.7.9). Catalysed by UTP--glucose-1-phosphate uridylyltransferase: NI36_12455.
(R)-Lactate <=> Pyruvate. (R)-Lactate + NAD+ <=> Pyruvate + NADH + H+ (R00704, EC 1.1.1.28). Catalysed by D-lactate dehydrogenase: NI36_12610, NI36_12805.
Ethanol <=> Acetaldehyde. Ethanol + NAD+ <=> Acetaldehyde + NADH + H+ (R00754, EC 1.1.1.1). Catalysed by acetaldehyde dehydrogenase / alcohol dehydrogenase: NI36_00675; alcohol dehydrogenase, propanol-preferring: adhP (NI36_03035).
D-Fructose 1-phosphate <=> Glycerone phosphate. D-Fructose 1-phosphate <=> Glycerone phosphate + D-Glyceraldehyde (R02568, EC 4.1.2.13). Catalysed by fructose-bisphosphate aldolase, class I: NI36_13065; fructose-bisphosphate aldolase, class II: NI36_10430.
alpha-D-Glucose <=> beta-D-Glucose (R01602, EC 5.1.3.3). Catalysed by aldose 1-epimerase: NI36_11550.
beta-D-Glucose <=> beta-D-Glucose 6-phosphate. ATP + beta-D-Glucose <=> ADP + beta-D-Glucose 6-phosphate (R01600, EC 2.7.1.2). Catalysed by glucokinase: NI36_08345.
alpha-D-Glucose <=> alpha-D-Glucose 6-phosphate. ATP + alpha-D-Glucose <=> ADP + alpha-D-Glucose 6-phosphate (R01786, EC 2.7.1.2). Catalysed by glucokinase: NI36_08345.
D-Glucose 1-phosphate <=> alpha-D-Glucose 6-phosphate (R00959, EC 5.4.2.2). Catalysed by phosphoglucomutase: NI36_12410.
Butanal <=> Butanoyl-CoA. Butanal + CoA + NAD+ <=> Butanoyl-CoA + NADH + H+ (R01172, EC 1.2.1.10). Catalysed by acetaldehyde dehydrogenase / alcohol dehydrogenase: NI36_00675.
Benzoyl phosphate <=> Benzoate. Benzoyl phosphate + H2O <=> Benzoate + Orthophosphate (R01421, EC 3.6.1.7). Catalysed by acylphosphatase: NI36_06935.
L-Homoserine <=> O-Phospho-L-homoserine. ATP + L-Homoserine <=> ADP + O-Phospho-L-homoserine (R01771, EC 2.7.1.39). Catalysed by homoserine kinase: NI36_06545.
O-Phospho-L-homoserine <=> L-Threonine. O-Phospho-L-homoserine + H2O <=> L-Threonine + Orthophosphate (R01466, EC 4.2.3.1). Catalysed by threonine synthase: NI36_06540.
L-Threonine <=> Glycine. L-Threonine <=> Glycine + Acetaldehyde (R00751, EC 4.1.2.48). Catalysed by threonine aldolase: NI36_06495.
L-Homoserine <=> L-Aspartate 4-semialdehyde. L-Homoserine + NAD+ <=> L-Aspartate 4-semialdehyde + NADH + H+ (R01773, EC 1.1.1.3). Catalysed by homoserine dehydrogenase: NI36_06535.
L-Homoserine <=> L-Aspartate 4-semialdehyde. L-Homoserine + NADP+ <=> L-Aspartate 4-semialdehyde + NADPH + H+ (R01775, EC 1.1.1.3). Catalysed by homoserine dehydrogenase: NI36_06535.
L-Homoserine <=> O-Succinyl-L-homoserine. Succinyl-CoA + L-Homoserine <=> CoA + O-Succinyl-L-homoserine (R01777, EC 2.3.1.46). Catalysed by homoserine O-acetyltransferase/O-succinyltransferase: NI36_00065.
(S)-Lactate <=> Pyruvate. (S)-Lactate + NAD+ <=> Pyruvate + NADH + H+ (R00703, EC 1.1.1.27). Catalysed by L-lactate dehydrogenase: NI36_01095, NI36_13040.
(S)-Lactate <=> (S)-Malate. (S)-Malate <=> (S)-Lactate + CO2 (R11074, EC 4.1.1.101). Catalysed by malolactic enzyme: NI36_03905.
N-Succinyl-LL-2,6-diaminoheptanedioate <=> LL-2,6-Diaminoheptanedioate. N-Succinyl-LL-2,6-diaminoheptanedioate + H2O <=> Succinate + LL-2,6-Diaminoheptanedioate (R02734, EC 3.5.1.18). Catalysed by succinyl-diaminopimelate desuccinylase: NI36_09390.
meso-2,6-Diaminoheptanedioate <=> L-Lysine. meso-2,6-Diaminoheptanedioate <=> L-Lysine + CO2 (R00451, EC 4.1.1.20). Catalysed by diaminopimelate decarboxylase: NI36_06905.
D-Fructose <=> D-Fructose 1-phosphate. Protein N(pi)-phospho-L-histidine + D-Fructose <=> Protein histidine + D-Fructose 1-phosphate (R03232, EC 2.7.1.202). Catalysed by fructose PTS system EIIBC or EIIC component: NI36_03520.
7-Methyl-3-oxo-6-octenoyl-CoA <=> 5-Methylhex-4-enoyl-CoA + Acetyl-CoA. 7-Methyl-3-oxo-6-octenoyl-CoA + CoA <=> 5-Methylhex-4-enoyl-CoA + Acetyl-CoA (R08091, EC 2.3.1.16). Catalysed by acetyl-CoA acyltransferase: NI36_01040.
5-Methyl-3-oxo-4-hexenoyl-CoA <=> 3-Methylcrotonyl-CoA. 5-Methyl-3-oxo-4-hexenoyl-CoA + CoA <=> 3-Methylcrotonyl-CoA + Acetyl-CoA (R08095, EC 2.3.1.16). Catalysed by acetyl-CoA acyltransferase: NI36_01040.
2,3,4,5-Tetrahydrodipicolinate <=> (2S,4S)-4-Hydroxy-2,3,4,5-tetrahydrodipicolinate. 2,3,4,5-Tetrahydrodipicolinate + NAD+ + H2O <=> (2S,4S)-4-Hydroxy-2,3,4,5-tetrahydrodipicolinate + NADH + H+ (R04198, EC 1.17.1.8). Catalysed by 4-hydroxy-tetrahydrodipicolinate reductase: NI36_06885.
2,3,4,5-Tetrahydrodipicolinate <=> (2S,4S)-4-Hydroxy-2,3,4,5-tetrahydrodipicolinate. 2,3,4,5-Tetrahydrodipicolinate + NADP+ + H2O <=> (2S,4S)-4-Hydroxy-2,3,4,5-tetrahydrodipicolinate + NADPH + H+ (R04199, EC 1.17.1.8). Catalysed by 4-hydroxy-tetrahydrodipicolinate reductase: NI36_06885.
3-Sulfocatechol <=> 2-Hydroxymuconate. 3-Sulfocatechol + Oxygen + H2O <=> 2-Hydroxymuconate + Sulfite (R07795, EC 1.13.11.2). Catalysed by catechol 2,3-dioxygenase: NI36_05795, NI36_12600.
Chloroacetaldehyde <=> Chloroacetic acid. Chloroacetaldehyde + NAD+ + H2O <=> Chloroacetic acid + NADH + H+ (R05286, EC 1.2.1.3). Catalysed by aldehyde dehydrogenase (NAD+): NI36_00770, NI36_10415.
trans-3-Chloro-2-propene-1-ol <=> trans-3-Chloroallyl aldehyde. trans-3-Chloro-2-propene-1-ol + NAD+ <=> trans-3-Chloroallyl aldehyde + NADH + H+ (R05233, EC 1.1.1.1). Catalysed by acetaldehyde dehydrogenase / alcohol dehydrogenase: NI36_00675; alcohol dehydrogenase, propanol-preferring: adhP.
trans-3-Chloroallyl aldehyde <=> trans-3-Chloroacrylic acid. trans-3-Chloroallyl aldehyde + H2O <=> trans-3-Chloroacrylic acid + 2 H+ (R05237, EC 1.2.1.3). Catalysed by aldehyde dehydrogenase (NAD+): NI36_00770, NI36_10415.
cis-3-Chloro-2-propene-1-ol <=> cis-3-Chloroallyl aldehyde. cis-3-Chloro-2-propene-1-ol + NAD+ <=> cis-3-Chloroallyl aldehyde + NADH + H+ (R05234, EC 1.1.1.1). Catalysed by acetaldehyde dehydrogenase / alcohol dehydrogenase: NI36_00675; alcohol dehydrogenase, propanol-preferring: adhP.
cis-3-Chloroallyl aldehyde <=> cis-3-Chloroacrylic acid. cis-3-Chloroallyl aldehyde + H2O <=> cis-3-Chloroacrylic acid + 2 H+ (R05238, EC 1.2.1.3). Catalysed by aldehyde dehydrogenase (NAD+): NI36_00770, NI36_10415.
3-Vinylcatechol <=> 2-Hydroxy-6-oxoocta-2,4,7-trienoate. 3-Vinylcatechol + Oxygen <=> 2-Hydroxy-6-oxoocta-2,4,7-trienoate (R05404, EC 1.13.11.2). Catalysed by catechol 2,3-dioxygenase: NI36_05795, NI36_12600.
Benzoylacetyl-CoA <=> Benzoyl-CoA. Benzoylacetyl-CoA + CoA <=> Benzoyl-CoA + Acetyl-CoA (R05506, EC 2.3.1.16). Catalysed by acetyl-CoA acyltransferase: NI36_01040.
4-Chlorocatechol <=> 5-Chloro-2-hydroxymuconic semialdehyde. 4-Chlorocatechol + Oxygen <=> 5-Chloro-2-hydroxymuconic semialdehyde (R05406, EC 1.13.11.2). Catalysed by catechol 2,3-dioxygenase: NI36_05795, NI36_12600.
Lactoyl-CoA <=> (S)-Lactate. Lactoyl-CoA + Acetate <=> (S)-Lactate + Acetyl-CoA (R05508, EC 2.8.3.1). Catalysed by propionate CoA-transferase: NI36_01060.
1-Hydroxymethylnaphthalene <=> 1-Naphthaldehyde. 1-Hydroxymethylnaphthalene + NAD+ <=> 1-Naphthaldehyde + NADH + H+ (R06917, EC 1.1.1.1). Catalysed by acetaldehyde dehydrogenase / alcohol dehydrogenase: NI36_00675; alcohol dehydrogenase, propanol-preferring: adhP.
(2-Naphthyl)methanol <=> 2-Naphthaldehyde. (2-Naphthyl)methanol + NAD+ <=> 2-Naphthaldehyde + NADH + H+ (R06927, EC 1.1.1.1). Catalysed by acetaldehyde dehydrogenase / alcohol dehydrogenase: NI36_00675; alcohol dehydrogenase, propanol-preferring: adhP.
(R)-Lactate <=> Methylglyoxal. (R)-Lactate <=> Methylglyoxal + H2O (R09796, EC 4.2.1.130). Catalysed by D-lactate dehydratase / protein deglycase: NI36_02740.
Methanesulfonic acid <=> Sulfite. Methanesulfonic acid + Reduced FMN + Oxygen <=> FMN + Sulfite + H2O + Formaldehyde (R10206, EC 1.14.14.34, 1.14.14.5). Catalysed by FMN reductase: NI36_01605.
3,24-Dioxocholest-4-en-26-oyl-CoA <=> 3-Oxochol-4-en-24-oyl-CoA. 3,24-Dioxocholest-4-en-26-oyl-CoA + CoA <=> 3-Oxochol-4-en-24-oyl-CoA + Propanoyl-CoA (R13467, EC 2.3.1.16). Catalysed by acetyl-CoA acyltransferase: NI36_01040.
3,22-Dioxochol-4-en-24-oyl-CoA <=> 3-Oxopregnene-20-carboxyl-CoA. 3,22-Dioxochol-4-en-24-oyl-CoA + CoA <=> 3-Oxopregnene-20-carboxyl-CoA + Acetyl-CoA (R13471, EC 2.3.1.16). Catalysed by acetyl-CoA acyltransferase: NI36_01040.
3-[(3aS,4S,5R,7aS)-5-Hydroxy-7a-methyl-1-oxooctahydro-1H-inden-4-yl]-3-oxopropanoyl-CoA <=> (3aS,4S,5R,7aS)-5-Hydroxy-7a-methyl-1-oxooctahydro-1H-indene-4-carboxyl-CoA + Acetyl-CoA. 3-[(3aS,4S,5R,7aS)-5-Hydroxy-7a-methyl-1-oxooctahydro-1H-inden-4-yl]-3-oxopropanoyl-CoA + CoA <=> (3aS,4S,5R,7aS)-5-Hydroxy-7a-methyl-1-oxooctahydro-1H-indene-4-carboxyl-CoA + Acetyl-CoA (R13479, EC 2.3.1.16). Catalysed by acetyl-CoA acyltransferase: NI36_01040.
9-Carboxy-6-methyl-3,7-dioxononanoyl-CoA <=> 7-Carboxy-4-methyl-5-oxoheptanoyl-CoA. 9-Carboxy-6-methyl-3,7-dioxononanoyl-CoA + CoA <=> 7-Carboxy-4-methyl-5-oxoheptanoyl-CoA + Acetyl-CoA (R13483, EC 2.3.1.16). Catalysed by acetyl-CoA acyltransferase: NI36_01040.

Modules complete in this genome:
Formaldehyde assimilation, ribulose monophosphate pathway (M00345)
Pentose phosphate pathway, non-oxidative phase, fructose-6P => ribose-5P (M00007)
Phosphate acetyltransferase-acetate kinase pathway, acetyl-CoA => acetate (M00579)
Pentose phosphate pathway, archaea, fructose-6P => ribose-5P (M00580)
